Lactobacillus kunkeei DSM 12361 = ATCC 700308 (Tjmoutinho/Lactobacillus): Geraniol degradation
Organism: Apilactobacillus kunkeei DSM 12361 = ATCC 700308
3 reactions and 1 gene.
The model file names no subsystems; reactions are grouped by the subsystem or pathway that their identifiers have in BiGG, VMH, KEGG or MetaCyc, so a group may be only a fragment of its pathway.

reaction | equation | compartment | EC | gene rule | PMID
rxn07875 | H2O + NAD + Geranial <-> NADH + 2 H+ + Geranic acid | cytosol | 1.2.1.-, 1.2.1.86 | 1423768_._3_._peg_._1067 | -
rxn07876 | H2O + NAD + (R)-(+)-Citronellal <-> NADH + 2 H+ + Citronellate | cytosol | 1.2.1.- | 1423768_._3_._peg_._1067 | -
rxn07885 | H2O + NAD + (S)-(-)-Citronellal <-> NADH + 2 H+ + Citronellate | cytosol | 1.2.1.- | 1423768_._3_._peg_._1067 | -